4 hydroxyphenylacetate catabolism in Oscillibacter ruminantium GH1
Subsystem of EMBL GEMs Oscillibacter ruminantium GH1, a genome-scale metabolic model of Oscillibacter ruminantium GH1. It holds 4 reactions and 1 gene.
The model file names no subsystems; reactions are grouped by the subsystem or pathway that their identifiers have in BiGG, VMH, KEGG or MetaCyc, so a group may be only a fragment of its pathway.

1. 4 hydroxyphenylacetate 3 monooxygenase FADH2, EC 1.14.14.9
   FADH2 + O2 + 4-Hydroxyphenylacetate → FAD + H2O + 3-4-Dihydroxyphenylacetate  (cytosol)

2. 3 4 dihydroxyphenylacetate 2 3 dioxygenase, EC 1.13.11.15
   O2 + 3-4-Dihydroxyphenylacetate → H+ + 2-Hydroxy-5-carboxymethylmuconate-Semialdehyde  (cytosol)

3. 4 carboxy 2 hydroxymuconate 6 semialdehyde dehydrogenase, EC 1.2.1.60
   H2O + NAD+ + 2-Hydroxy-5-carboxymethylmuconate-Semialdehyde → 2 H+ + NADH + 5-Carboxymethyl-2-hydroxymuconate  (cytosol)

4. 5 carboxy 2 oxohept 3 enedioate decarboxylation
   H+ + 5-Carboxy-2-oxohept-3-enedioate → CO2 + 2-Hydroxyhepta-2-4-dienedioate  (cytosol)
   Genes: WP_040662382.1